Path2Models BMID000000141360: Methane metabolism
Organism: Flavobacterium columnare (strain ATCC 49512 / CIP 103533 / TG 44/87)
22 reactions and 39 genes.
The model assigns no subsystems; reactions are grouped by the KEGG pathway of their KEGG reaction, so a group may be only a fragment of its pathway. Arrows are two-way because the pipeline did not curate directions.

1. D-fructose-1,6-bisphosphate D-glyceraldehyde-3-phosphate-lyase (glycerone-phosphate-forming) (MNXR2184_i), EC 4.1.2.13
   D-fructofuranose 1,6-bisphosphate(4-) ⇌ D-glyceraldehyde 3-phosphate + glycerone phosphate  (intracellular)
   Genes: FCOL_04135 or MetaCyc_GHZN_837_MONOMER

2. ATP:D-fructose-6-phosphate 1-phosphotransferase (MNXR39694_i), EC 2.7.1.11
   H(+) + D-fructofuranose 1,6-bisphosphate(4-) + ADP ⇌ ATP + beta-D-fructofuranose 6-phosphate(2-)  (intracellular)
   Genes: FCOL_06665 or FCOL_04350 or MetaCyc_GHZN_1347_MONOMER

3. D-Fructose-1,6-bisphosphate 1-phosphohydrolase (MNXR39683_i), EC 3.1.3.11
   H2O + D-fructofuranose 1,6-bisphosphate(4-) ⇌ beta-D-fructofuranose 6-phosphate(2-) + phosphate  (intracellular)
   Genes: FCOL_04350 or FCOL_06665 or MetaCyc_GHZN_880_MONOMER

4. (S)-malate:NAD+ oxidoreductase (MNXR3464_i), EC 1.1.1.299, 1.1.1.37, 1.1.1.38
   H(+) + NADH(2-) + oxaloacetate ⇌ NAD(+) + (S)-malate  (intracellular)
   Genes: FCOL_06830

5. 3-Phospho-D-glycerate:NAD+ 2-oxidoreductase (MNXR4184_i), EC 1.1.1.95
   H(+) + NADH(2-) + 3-phospho-hydroxypyruvate ⇌ 3-phospho-D-glycerate + NAD(+)  (intracellular)
   Genes: FCOL_01470 or FCOL_09550 or FCOL_11540 or MetaCyc_GHZN_301_MONOMER or MetaCyc_GHZN_1941_MONOMER

6. 2-Phospho-D-glycerate 2,3-phosphomutase (MNXR4195_i), EC 5.4.2.1, 5.4.2.4
   3-phospho-D-glycerate ⇌ 2-phospho-D-glycerate  (intracellular)
   Genes: FCOL_03305 or MetaCyc_GHZN_674_MONOMER or MetaCyc_GHZN_1023_MONOMER

7. 2-phospho-D-glycerate hydro-lyase (phosphoenolpyruvate-forming) (MNXR1898_i), EC 4.2.1.11
   H2O + phosphoenolpyruvate ⇌ 2-phospho-D-glycerate  (intracellular)
   Genes: FCOL_10935 or MetaCyc_GHZN_2221_MONOMER

8. methanol:NAD+ oxidoreductase (MNXR640_i), EC 1.1.1.244
   H(+) + NADH(2-) + formaldehyde ⇌ methanol + NAD(+)  (intracellular)
   Genes: FCOL_02720 or FCOL_02725 or FCOL_05765

9. Methanol:oxygen oxidereductase (MNXR10335_i), EC 1.1.3.13
   hydrogen peroxide + formaldehyde ⇌ methanol + dioxygen  (intracellular)
   Genes: FCOL_02720 or FCOL_02725 or FCOL_05765

10. methanol:ferricytochrome-c oxidoreductase (MNXR14745_i), EC 1.1.2.7
   2 H(+) + 2 ferrocytochrome c + formaldehyde ⇌ methanol + 2 ferricytochrome c  (intracellular)
   Genes: FCOL_02720 or FCOL_02725 or FCOL_05765

11. 3-Phosphoserine:2-oxoglutarate aminotransferase (MNXR32268_i), EC 2.6.1.52
   2-oxoglutarate + O-phospho-L-serine ⇌ 3-phospho-hydroxypyruvate + L-glutamate  (intracellular)
   Genes: FCOL_01475 or MetaCyc_GHZN_302_MONOMER

12. phosphate:oxaloacetate carboxy-lyase (adding phosphate;phosphoenolpyruvate-forming) (MNXR4381_i), EC 4.1.1.31
   H(+) + oxaloacetate + phosphate ⇌ CO(2) + H2O + phosphoenolpyruvate  (intracellular)
   Genes: FCOL_09055

13. pyruvate:ferredoxin 2-oxidoreductase (CoA-acetylating) (MNXR56605_i), EC 1.2.7.-, 1.2.7.1
   H(+) + CO(2) + reduced ferredoxin + acetyl-CoA(4-) ⇌ CoA + oxidized ferredoxin + pyruvate  (intracellular)
   Genes: FCOL_00910 or FCOL_01135 or FCOL_04100 or FCOL_10870 or FCOL_10875

14. ATP:pyruvate,water phosphotransferase (MNXR4414_i), EC 2.7.9.2
   H2O + pyruvate + ATP ⇌ 2 H(+) + AMP + phosphoenolpyruvate + phosphate  (intracellular)
   Genes: FCOL_13330

15. O-phospho-L-serine phosphohydrolase (MNXR4486_i), EC 3.1.3.2, 3.1.3.26, 3.1.3.3, 3.1.3.8
   H2O + O-phospho-L-serine ⇌ L-serine + phosphate  (intracellular)
   Genes: MetaCyc_GHZN_2341_MONOMER

16. 5,10-Methylenetetrahydrofolate:glycine hydroxymethyltransferase (MNXR2619_i), EC 2.1.2.1
   (6R)-5,10-methylenetetrahydrofolate + H2O + glycine ⇌ L-serine + (6S)-5,6,7,8-tetrahydrofolate  (intracellular)
   Genes: FCOL_05710 or FCOL_00780 or MetaCyc_GHZN_390_MONOMER or MetaCyc_GHZN_1154_MONOMER or MetaCyc_GHZN_1366_MONOMER

17. 5,10-methylenetetrahydromethanopterin:glycine hydroxymethyltransferase (MNXR18595_i), EC 2.1.2.-, 2.1.2.1
   H2O + glycine + 5,10-methylenetetrahydromethanopterin(3-) ⇌ L-serine + 5,6,7,8-tetrahydromethanopterin(3-)  (intracellular)
   Genes: FCOL_05710

18. L-Serine:glyoxylate aminotransferase (MNXR5465_i), EC 2.6.1.45
   L-serine + glyoxylate ⇌ glycine + 3-hydroxypyruvate  (intracellular)
   Genes: FCOL_05710

19. S-(hydroxymethyl)glutathione synthase (MNXR2064_i), EC 4.4.1.22
   formaldehyde + glutathione ⇌ S-(hydroxymethyl)glutathione(1-)  (intracellular)

20. acetyl-CoA:phosphate acetyltransferase (MNXR4502_i), EC 2.3.1.8
   CoA + acetyl phosphate(2-) ⇌ acetyl-CoA(4-) + phosphate  (intracellular)
   Genes: MetaCyc_GHZN_2098_MONOMER

21. Acetate:CoA ligase (AMP-forming) (MNXR453_i), EC 6.2.1.1
   diphosphate(3-) + AMP + acetyl-CoA(4-) ⇌ CoA + acetate + ATP  (intracellular)
   Genes: FCOL_02160 or MetaCyc_GHZN_437_MONOMER

22. ATP:acetate phosphotransferase (MNXR390_i), EC 2.7.2.1, 2.7.2.15
   acetyl phosphate(2-) + ADP ⇌ acetate + ATP  (intracellular)
   Genes: MetaCyc_GHZN_2295_MONOMER